A KEGG organism pathway
Organism: Campylobacter lari RM16701 (Prokaryotes > Bacteria > Campylobacterota > Campylobacter)
Projected from a reference pathway through KEGG orthologs, so not all of it need apply to this organism.

[Reactions]
  3-Hydroxyanthranilate => Cinnavalininate. 2 3-Hydroxyanthranilate + 4 Oxygen <=> Cinnavalininate + 2 Superoxide + 2 Hydrogen peroxide + 2 H+ (R02670, EC 1.11.1.6). Catalysed by catalase: katA (UPTC16701_0280).
  3-Indoleacetonitrile => Indole-3-acetate. 3-Indoleacetonitrile + 2 H2O <=> Indole-3-acetate + Ammonia (R03093, EC 3.5.5.1). Catalysed by nitrilase: UPTC16701_1132.

Name of this pathway: Tryptophan metabolism - Campylobacter lari RM16701
KEGG pathway clr00380
Class: Metabolism > Amino acid metabolism
